One subsystem of SRR9274862.asm1 (Gibbons-Lab/2021_microbiome_course_data), a genome-scale metabolic model of an organism or community that the file does not name: 3 reactions.
The model file names no subsystems; reactions are grouped by the subsystem or pathway that their identifiers have in BiGG, VMH, KEGG or MetaCyc, so a group may be only a fragment of its pathway.

1. FMN dependent monooxygenase  hexanesulfonate
   Flavin mononucleotide reduced C17H21N4O9P + Hexanesulfonate + O2 => FMN C17H19N4O9P + H2O + H+ + Hexanal + Sulfite  (cytosol)
   MetaNetX MNXR99490

2. Sulfite reductase  NADPH2, EC 1.8.1.2
   3 H2O + Hydrogen sulfide + 3 NADP+ <=> 5 H+ + 3 NADPH + Sulfite  (cytosol)
   Rhea 13801, 13802; KEGG R00858; MetaNetX MNXR104650

3. FMN dependent monooxygenase  taurine
   Flavin mononucleotide reduced C17H21N4O9P + O2 + Taurine => Aminoacetaldehyde C2H5NO + FMN C17H19N4O9P + H2O + H+ + Sulfite  (cytosol)
   MetaNetX MNXR99492

Subsystem: Phosphate and sulfur